SRR9219813.asm1 (Gibbons-Lab/2021_microbiome_course_data): Alternate Carbon and Nitrogen source, Amines and Polyamines Metabolism
Organism: an organism or community that the file does not name
4 reactions and 1 gene.
The model file names no subsystems; reactions are grouped by the subsystem or pathway that their identifiers have in BiGG, VMH, KEGG or MetaCyc, so a group may be only a fragment of its pathway.

reaction | equation | compartment | EC | gene rule | PMID
Betaine-aldehyde dehydrogenase | Betaine aldehyde + H2O + NADP+ -> Glycine betaine + 2 H+ + NADPH | cytosol | 1.2.1.8 | k141_11_19 | -
Glycine betaine demethylase | Glycine betaine + H2O + O2 -> N,N-Dimethylglycine + Formaldehyde + Hydrogen peroxide | cytosol | - | - | -
Dimethylglycine dehydrogenase | N,N-Dimethylglycine + H2O + NAD+ <-> Formaldehyde + H+ + NADH + Sarcosine | cytosol | - | - | -
Gamma glutamyl gamma aminobutyric acid dehydrogenase | Gamma-glutamyl-gamma-butyraldehyde + H2O + NAD+ <-> Gamma-glutamyl-gamma aminobutyric acid + 2 H+ + NADH | cytosol | - | - | -